S1SBMLmodel (Benjamin-Reyes-S/MitoCore-curation-workflow): Mitochondrial transporters - characterised
Organism: Homo sapiens
30 reactions and 16 genes.

- Orthophosphate [mitochondrion] + Succinate [cytosol] ⇌ Orthophosphate [cytosol] + Succinate [mitochondrion]. SUCCt2m Dicarboxylate carrier (DIC) - antiport succinate for phosphate, encoded by SLC25A10.
- Sulfite [mitochondrion] + Succinate [cytosol] ⇌ Sulfite [cytosol] + Succinate [mitochondrion]. r0830 Dicarboxylate carrier (DIC) - antiport succinate for sulfite, encoded by SLC25A10.
- Sulfite [mitochondrion] + (S)-Malate [cytosol] ⇌ Sulfite [cytosol] + (S)-Malate [mitochondrion]. MALSO3tm Dicarboxylate carrier (DIC) - antiport malate for sulfite, encoded by SLC25A10.
- Orthophosphate [mitochondrion] + (S)-Malate [cytosol] ⇌ Orthophosphate [cytosol] + (S)-Malate [mitochondrion]. MALtm Dicarboxylate carrier (DIC) - antiport malate for phosphate, encoded by SLC25A10.
- (S)-Malate [cytosol] + Thiosulfate [mitochondrion] ⇌ (S)-Malate [mitochondrion] + Thiosulfate [cytosol]. MALTSULtm Dicarboxylate carrier (DIC) - antiport malate for thiosulfate, encoded by SLC25A10.
- (S)-Malate [cytosol] + Sulfate [mitochondrion] ⇌ (S)-Malate [mitochondrion] + Sulfate [cytosol]. MALSO4tm Dicarboxylate carrier (DIC) - antiport malate for sulfate, encoded by SLC25A10.
- Succinate [cytosol] + (S)-Malate [mitochondrion] ⇌ Succinate [mitochondrion] + (S)-Malate [cytosol]. SUCCt3m MitoCore Dicarboxylate carrier (DIC) - antiport succinate for malate, encoded by SLC25A10.
- Citrate [mitochondrion] + (S)-Malate [cytosol] + H [cytosol] + Proton Motive Force [cytosol] → Citrate [cytosol] + (S)-Malate [mitochondrion] + H [mitochondrion] + Proton Motive Force [mitochondrion]. CITtamB Citrate Carrier (CIC) - Citrate for Malate, encoded by SLC25A1.
- H [cytosol] + 0.18 Proton Motive Force [cytosol] + Orthophosphate [cytosol] ⇌ H [mitochondrion] + 0.18 Proton Motive Force [mitochondrion] + Orthophosphate [mitochondrion]. PIt2mB MitoCore Phosphate carrier (PIC) - Symport phosphate and H+ together, encoded by SLC25A3.
- ATP [mitochondrion] + ADP [cytosol] + 0.82 Proton Motive Force [cytosol] ⇌ ATP [cytosol] + ADP [mitochondrion] + 0.82 Proton Motive Force [mitochondrion]. ATPtmB MitoCore ADP/ATP carrier - antiport ATP for ADP, encoded by SLC25A4 or SLC25A5 or ENSG00000169100.
- CoA [cytosol] + AMP [mitochondrion] + 1.64 Proton Motive Force [mitochondrion] → CoA [mitochondrion] + AMP [cytosol] + 1.64 Proton Motive Force [cytosol]. COAtmB MitoCore CoA carrier (CoAPC) - antiport CoA for AMP, encoded by SLC25A42. Closed in the default model.
- Isocitrate [mitochondrion] + (S)-Malate [cytosol] + H [cytosol] + Proton Motive Force [cytosol] → Isocitrate [cytosol] + (S)-Malate [mitochondrion] + H [mitochondrion] + Proton Motive Force [mitochondrion]. r0913 Citrate Carrier (CIC) - Isocitrate for Malate, encoded by SLC25A1.
- CoA [cytosol] + ADP [mitochondrion] + 0.82 Proton Motive Force [mitochondrion] → CoA [mitochondrion] + ADP [cytosol] + 0.82 Proton Motive Force [cytosol]. COAtmC MitoCore CoA carrier (CoAPC) - antiport CoA for ADP, encoded by SLC25A42. Closed in the default model.
- Phosphoenolpyruvate [mitochondrion] + Citrate [cytosol] + H [cytosol] + Proton Motive Force [cytosol] → Phosphoenolpyruvate [cytosol] + Citrate [mitochondrion] + H [mitochondrion] + Proton Motive Force [mitochondrion]. CITtbm Citrate Carrier (CIC) - Citrate for PEP, encoded by SLC25A1.
- L-Ornithine [cytosol] + L-Citrulline [mitochondrion] + 0.82 Proton Motive Force [cytosol] ⇌ L-Ornithine [mitochondrion] + L-Citrulline [cytosol] + 0.82 Proton Motive Force [mitochondrion]. ORNt4mB MitoCore Ornithine carrier (ORC1) - antiport ornithine for citrulline, encoded by SLC25A15.
- L-Lysine [cytosol] + L-Citrulline [mitochondrion] + 0.82 Proton Motive Force [cytosol] ⇌ L-Lysine [mitochondrion] + L-Citrulline [cytosol] + 0.82 Proton Motive Force [mitochondrion]. r2398B MitoCore Ornithine carrier (ORC1) - antiport lysine for citrulline, encoded by SLC25A15.
- L-Arginine [cytosol] + L-Citrulline [mitochondrion] + 0.82 Proton Motive Force [cytosol] ⇌ L-Arginine [mitochondrion] + L-Citrulline [cytosol] + 0.82 Proton Motive Force [mitochondrion]. r2402B MitoCore Ornithine carrier (ORC1) - arginine for citrulline, encoded by SLC25A15.
- L-Lysine [cytosol] + 0.82 Proton Motive Force [cytosol] ⇌ L-Lysine [mitochondrion] + 0.82 Proton Motive Force [mitochondrion]. LYStmB MitoCore Basic amino acid carrier (hBAC) - lysine, encoded by SLC25A29.
- L-Ornithine [mitochondrion] + 0.82 Proton Motive Force [mitochondrion] ⇌ L-Ornithine [cytosol] + 0.82 Proton Motive Force [cytosol]. ORNt3mB MitoCore Basic amino acid carrier (hBAC) - ornithine, encoded by SLC25A29.
- Citrate [cytosol] + Isocitrate [mitochondrion] + H [cytosol] + Proton Motive Force [cytosol] → Citrate [mitochondrion] + Isocitrate [cytosol] + H [mitochondrion] + Proton Motive Force [mitochondrion]. r0917 Citrate Carrier (CIC) - Citrate for Isocitrate, encoded by SLC25A1.
- L-Arginine [cytosol] + 0.82 Proton Motive Force [cytosol] ⇌ L-Arginine [mitochondrion] + 0.82 Proton Motive Force [mitochondrion]. ARGtmB MitoCore Basic amino acid carrier (hBAC) - arginine, encoded by SLC25A29.
- H [cytosol] + Acetoacetate [cytosol] + 0.18 Proton Motive Force [mitochondrion] ⇌ H [mitochondrion] + Acetoacetate [mitochondrion] + 0.18 Proton Motive Force [cytosol]. ACACt2mB MitoCore Pyruvate Carrier - Acetoacetate transport via proton symport, encoded by MPC1 and MPC2.
- Citrate [mitochondrion] + Isocitrate [cytosol] + H [cytosol] + Proton Motive Force [cytosol] → Citrate [cytosol] + Isocitrate [mitochondrion] + H [mitochondrion] + Proton Motive Force [mitochondrion]. r0917b MitoCore Citrate Carrier (CIC) - Citrate for Isocitrate, encoded by SLC25A1.
- 1.64 Proton Motive Force [cytosol] + Fe2 [cytosol] ⇌ 1.64 Proton Motive Force [mitochondrion] + Fe2 [mitochondrion]. FE2tm MitoFerrin carrier, encoded by SLC25A37 or SLC25A28.
- H [cytosol] + Proton Motive Force [cytosol] → H [mitochondrion] + Proton Motive Force [mitochondrion]. HtmB MitoCore UCP uncoupling protein - Proton Cyto to Proton Mito, encoded by UCP2 or UCP3.
- H [cytosol] + 0.18 Proton Motive Force [cytosol] + L-Glutamate [cytosol] → H [mitochondrion] + 0.18 Proton Motive Force [mitochondrion] + L-Glutamate [mitochondrion]. GLUt2mB MitoCore Glutamate Carrier (GC2) - Symport L-glutamate with proton together, encoded by SLC25A18.
- H [cytosol] + 0.18 Proton Motive Force [cytosol] + Pyruvate [cytosol] → H [mitochondrion] + Pyruvate [mitochondrion] + 0.18 Proton Motive Force [mitochondrion]. PYRt2m Pyruvate Carrier - pyruvate transport via proton symport, encoded by MPC1 and MPC2.
- Succinate [cytosol] + Thiosulfate [mitochondrion] ⇌ Succinate [mitochondrion] + Thiosulfate [cytosol]. r0830B MitoCore Dicarboxylate carrier (DIC) - antiport succinate for thiosulfate, encoded by SLC25A10.
- Sulfate [mitochondrion] + Succinate [cytosol] ⇌ Sulfate [cytosol] + Succinate [mitochondrion]. r0829 Dicarboxylate carrier (DIC) - antiport succinate for sulfate, encoded by SLC25A10.
- L-Histidine [cytosol] ⇌ L-Histidine [mitochondrion]. r1427 Basic amino acid carrier (hBAC) - L-histidine, encoded by SLC25A29.